Glutathione metabolism in Enterococcus faecium VAN 332
Subsystem of AGORA2 Enterococcus faecium VAN 332, a genome-scale metabolic model of Enterococcus faecium VAN 332, version 2.01. It holds 4 reactions and 5 genes.

1. Alanyl Aminopeptidase (Cys-Gly), EC 3.4.11.1, 3.4.11.2, 3.4.11.23, 3.4.13.-, 3.4.13.18
   L-cysteinylglycine + H2O → L-cysteine + Glycine  (cytosol)
   Genes: SKU_RS15080 or SKU_RS15565 or SKU_RS07660

2. Gamma-Glutamylcysteine Synthetase, EC 6.3.2.2
   ATP + L-cysteine + L-glutamate → ADP + gamma-L-Glutamyl-L-cysteine + H+ + phosphate  (cytosol)
   Genes: SKU_RS04805

3. Glutathione Synthetase, EC 6.3.2.3
   ATP + gamma-L-Glutamyl-L-cysteine + Glycine → ADP + Reduced glutathione + H+ + phosphate  (cytosol)
   Genes: SKU_RS04805

4. glutathione disulfide reductase, EC 1.8.1.7
   2 Reduced glutathione + NADP+ ⇌ Oxidized glutathione + H+ + NADPH  (cytosol)
   Genes: SKU_RS16775

Genes: SKU_RS15080, SKU_RS15565, SKU_RS07660, SKU_RS04805, SKU_RS16775